# Histidine metabolism - Xylella fastidiosa M23
KEGG pathway xfn00340
Organism: Xylella fastidiosa M23 (Prokaryotes > Bacteria > other Gammaproteobacteria > Xylella)
The steps and any description are KEGG's general ones. This genome's genes are matched to them by orthology.
Class: Metabolism > Amino acid metabolism

Histidine biosynthesis, PRPP => histidine (module M00026, complete in this genome)
1. 5-Phospho-alpha-D-ribose 1-diphosphate <=> 1-(5-Phospho-D-ribosyl)-ATP. 1-(5-Phospho-D-ribosyl)-ATP + Diphosphate <=> ATP + 5-Phospho-alpha-D-ribose 1-diphosphate (R01071, EC 2.4.2.17). Catalysed by ATP phosphoribosyltransferase: XfasM23_1353.
2. 1-(5-Phospho-D-ribosyl)-ATP => Phosphoribosyl-AMP. 1-(5-Phospho-D-ribosyl)-ATP + H2O <=> Phosphoribosyl-AMP + Diphosphate (R04035, EC 3.6.1.31). Catalysed by phosphoribosyl-AMP cyclohydrolase / phosphoribosyl-ATP pyrophosphohydrolase: XfasM23_1346.
3. Phosphoribosyl-AMP => 5-(5-Phospho-D-ribosylaminoformimino)-1-(5-phosphoribosyl)-imidazole-4-carboxamide. Phosphoribosyl-AMP + H2O <=> 5-(5-Phospho-D-ribosylaminoformimino)-1-(5-phosphoribosyl)-imidazole-4-carboxamide (R04037, EC 3.5.4.19). Catalysed by phosphoribosyl-AMP cyclohydrolase / phosphoribosyl-ATP pyrophosphohydrolase: XfasM23_1346.
4. 5-(5-Phospho-D-ribosylaminoformimino)-1-(5-phosphoribosyl)-imidazole-4-carboxamide <=> N-(5'-Phospho-D-1'-ribulosylformimino)-5-amino-1-(5''-phospho-D-ribosyl)-4-imidazolecarboxamide (R04640, EC 5.3.1.16). Catalysed by phosphoribosylformimino-5-aminoimidazole carboxamide ribotide isomerase: XfasM23_1348.
5. N-(5'-Phospho-D-1'-ribulosylformimino)-5-amino-1-(5''-phospho-D-ribosyl)-4-imidazolecarboxamide => D-erythro-1-(Imidazol-4-yl)glycerol 3-phosphate. N-(5'-Phospho-D-1'-ribulosylformimino)-5-amino-1-(5''-phospho-D-ribosyl)-4-imidazolecarboxamide + L-Glutamine <=> D-erythro-1-(Imidazol-4-yl)glycerol 3-phosphate + 1-(5'-Phosphoribosyl)-5-amino-4-imidazolecarboxamide + L-Glutamate (R04558, EC 4.3.2.10). Catalysed by imidazole glycerol-phosphate synthase subunit HisF: XfasM23_1347; imidazole glycerol-phosphate synthase subunit HisH: XfasM23_1349.
6. D-erythro-1-(Imidazol-4-yl)glycerol 3-phosphate => 3-(Imidazol-4-yl)-2-oxopropyl phosphate. D-erythro-1-(Imidazol-4-yl)glycerol 3-phosphate <=> 3-(Imidazol-4-yl)-2-oxopropyl phosphate + H2O (R03457, EC 4.2.1.19). Catalysed by imidazoleglycerol-phosphate dehydratase / histidinol-phosphatase: XfasM23_1350.
7. 3-(Imidazol-4-yl)-2-oxopropyl phosphate <=> L-Histidinol phosphate. L-Histidinol phosphate + 2-Oxoglutarate <=> 3-(Imidazol-4-yl)-2-oxopropyl phosphate + L-Glutamate (R03243, EC 2.6.1.9). Catalysed by histidinol-phosphate aminotransferase: XfasM23_1351.
8. L-Histidinol phosphate => L-Histidinol. L-Histidinol phosphate + H2O <=> L-Histidinol + Orthophosphate (R03013, EC 3.1.3.15). Catalysed by imidazoleglycerol-phosphate dehydratase / histidinol-phosphatase: XfasM23_1350.
9. L-Histidinol => L-Histidinal. L-Histidinol + NAD+ <=> L-Histidinal + NADH + H+ (R03012, EC 1.1.1.23). Catalysed by histidinol dehydrogenase: XfasM23_1352.
10. L-Histidinal => L-Histidine. L-Histidinal + H2O + NAD+ <=> L-Histidine + NADH + H+ (R01163, EC 1.1.1.23). Catalysed by histidinol dehydrogenase: XfasM23_1352.

Further reactions
- L-Glutamate + L-Cysteine => gamma-L-Glutamyl-L-cysteine. ATP + L-Glutamate + L-Cysteine <=> ADP + Orthophosphate + gamma-L-Glutamyl-L-cysteine (R00894, EC 6.3.2.2). Catalysed by glutamate---cysteine ligase: XfasM23_0687.

Modules complete in this genome
- Histidine biosynthesis, PRPP => histidine (M00026)
